One subsystem of AGORA 1.03 Clostridium paraputrificum AGR2156, a genome-scale metabolic model of Clostridium paraputrificum AGR2156: 15 reactions and 2 genes.

reaction | equation | compartment | EC | gene rule | PMID
Chorismate pyruvate lyase | chorismate -> 4-hydroxybenzoate + pyruvate | cytosol | 4.1.3.40 | unknown gene | -
Hydroxybenzoate octaprenyltransferase | 4-hydroxybenzoate + all-trans-Octaprenyl diphosphate -> 3-Octaprenyl-4-hydroxybenzoate + Diphosphate | cytosol | 2.5.1.39 | unknown gene | -
Octaprenyl-hydroxybenzoate decarboxylase | 3-Octaprenyl-4-hydroxybenzoate + H+ -> 2-Octaprenylphenol + CO2 | cytosol | 4.1.1.98 | unknown gene | -
R04987 | 2-Octaprenylphenol + H+ + NADPH + O2 -> 2-Octaprenyl-6-hydroxyphenol + H2O + NADP+ | cytosol | - | g.208693.CDS.2201 | -
2-octaprenyl-6-hydroxyphenol methylase | 2-Octaprenyl-6-hydroxyphenol + S-Adenosyl-L-methionine -> 2-Octaprenyl-6-methoxyphenol + S-Adenosyl-L-homocysteine + H+ | cytosol | 2.1.1.222 | unknown gene | -
2-octaprenyl-6-methoxyphenol hydroxylase (anaerobic) | 2-Octaprenyl-6-methoxyphenol + 2 ATP + 3 H2O + NAD+ -> 2-Octaprenyl-6-methoxy-1,4-benzoquinol + 2 ADP + 3 H+ + NADH + 2 phosphate | cytosol | - | - | -
2-Octaprenyl-6-methoxy-benzoquinol methylase | 2-Octaprenyl-6-methoxy-1,4-benzoquinol + S-Adenosyl-L-methionine -> 2-Octaprenyl-3-methyl-6-methoxy- 1,4-benzoquinol + S-Adenosyl-L-homocysteine + H+ | cytosol | 2.1.1.201 | - | -
2-Octaprenyl-3-methyl-6-methoxy-1,4-benzoquinol hydroxylase (anaerobic) | 2-Octaprenyl-3-methyl-6-methoxy- 1,4-benzoquinol + 2 ATP + 3 H2O + NAD+ -> 2-Octaprenyl-3-methyl-5-hydroxy-6-methoxy-1,4-benzoquinol + 2 ADP + 3 H+ + NADH + 2 phosphate | cytosol | - | - | -
3-Dimethylubiquinonol 3-methyltransferase | 2-Octaprenyl-3-methyl-5-hydroxy-6-methoxy-1,4-benzoquinol + S-Adenosyl-L-methionine -> S-Adenosyl-L-homocysteine + H+ + Ubiquinol-8 | cytosol | 2.1.1.64 | - | -
S-adenosylmethione:2-demthylmenaquinone methyltransferase (menaquinone 7), reversed | S-Adenosyl-L-homocysteine + H+ + Menaquinone 7 -> 2-Demethylmenaquinone 7 + S-Adenosyl-L-methionine | cytosol | - | unknown gene | -
1,4-dihydroxy-2-naphthoate polyprenyltransferase | 2-Demethylmenaquinone 7 + CO2 + NADH + Diphosphate -> 1,4-Dihydroxy-2-naphthoate + all-trans-Heptaprenyl diphosphate + NAD+ | cytosol | - | unknown gene | -
1,4-dihydroxy-2-naphthoate octaprenyltransferase (EC 2.5.1.74) | 1,4-Dihydroxy-2-naphthoate + Phytyl diphosphate <-> CO2 + Demethylphylloquinone + H+ + Diphosphate | cytosol | - | g.208693.CDS.862 | -
1,4-dihydroxy-2-naphthoate octaprenyltransferase | 1,4-Dihydroxy-2-naphthoate + H+ + all-trans-Octaprenyl diphosphate -> 2-Demethylmenaquinol 8 + CO2 + Diphosphate | cytosol | 2.5.1.74 | g.208693.CDS.862 | -
S-adenosylmethione:2-demthylmenaquinone methyltransferase (menaquinone 8) | 2-Demethylmenaquinone 8 + S-Adenosyl-L-methionine <-> S-Adenosyl-L-homocysteine + H+ + Menaquinone 8 | cytosol | - | unknown gene | -
2-Octaprenylphenol hydroxylase (anaerobic) | 2-Octaprenylphenol + 2 ATP + 3 H2O + NAD+ -> 2-Octaprenyl-6-hydroxyphenol + 2 ADP + 3 H+ + NADH + 2 phosphate | cytosol | - | - | -

Subsystem: Ubiquinone and other terpenoid-quinone biosynthesis